Model Exported from COBRA Toolbox (emilpaulitz/PCM): MetaCyc:urea cycle
Organism: an organism or community that the file does not name
4 reactions and 7 genes.

reaction | equation | compartment | EC | gene rule | PMID
rxn07456 | 2 Adenosine 5-triphosphate + Ammonia + Bicarbonate → 2 Adenosine 5-diphosphate + Orthophosphate + 2 H+, proton + Carbamoyl phosphate | chloroplast | 6.3.5.5 | Lj0g3v0077959.1 or Lj1g3v1276960.2 | -
2-(Nomega-L-arginino)succinate arginine-lyase (fumarate-forming) | N-(L-Arginino)succinate ⇌ L-Arginine + 2 H+, proton + Fumarate | chloroplast | 4.3.2.1 | Lj1g3v1558980.2 | -
Carbamoyl-phosphate:L-ornithine carbamoyltransferase | L-Ornithine + Carbamoyl phosphate ⇌ Orthophosphate + L-Citrulline | chloroplast | 2.1.3.3 | Lj1g3v2126090.1 | -
L-Citrulline:L-aspartate ligase (AMP-forming) | Adenosine 5-triphosphate + Aspartate + L-Citrulline → Diphosphate, Pyrophosphate + Adenosine 5-monophosphate + N-(L-Arginino)succinate | chloroplast | 6.3.4.5 | Lj0g3v0107149.1 or Lj1g3v3137750.2 or Lj1g3v3641920.1 | -